The Consensus Genome-Scale Metabolic Model of Yeast (hongzhonglu/digital_cell_course): Terpenoid backbone biosynthesis
Organism: Saccharomyces cerevisiae S288C
10 reactions and 9 genes.

1. hydroxymethylglutaryl CoA synthase (r_0559), EC 2.3.3.10
   acetoacetyl-CoA + acetyl-CoA + H2O → 3-hydroxy-3-methylglutaryl-CoA + coenzyme A + H+  (cytoplasm)
   Genes: ERG13 [YML126C]
   Note: alternative MetaNetX ID MNXR100660 (PR #220)

2. hydroxymethylglutaryl CoA reductase (r_0558), EC 1.1.1.34
   3-hydroxy-3-methylglutaryl-CoA + 2 H+ + 2 NADPH → (R)-mevalonate + coenzyme A + 2 NADP(+)  (cytoplasm)
   Genes: HMG2 [YLR450W] or HMG1 [YML075C]
   Note: alternative MetaNetX ID MNXR100659 (PR #220)

3. mevalonate kinase (atp) (r_0735), EC 2.7.1.36
   (R)-mevalonate + ATP → (R)-5-phosphomevalonic acid + ADP + H+  (cytoplasm)
   Genes: ERG12 [YMR208W]

4. phosphomevalonate kinase (r_0904), EC 2.7.4.2
   (R)-5-phosphomevalonic acid + ATP → (R)-5-diphosphomevalonic acid + ADP  (cytoplasm)
   Genes: ERG8 [YMR220W]

5. mevalonate pyrophoshate decarboxylase (r_0739), EC 4.1.1.33
   (R)-5-diphosphomevalonic acid + ATP → ADP + carbon dioxide + isopentenyl diphosphate + phosphate  (cytoplasm)
   Genes: MVD1 [YNR043W]

6. dimethylallyltranstransferase (r_0355), EC 2.5.1.1, 2.5.1.10
   isopentenyl diphosphate + prenyl diphosphate(3-) → diphosphate + geranyl diphosphate  (cytoplasm)
   Genes: ERG20 [YJL167W]

7. geranyltranstransferase (r_0462), EC 2.5.1.1, 2.5.1.10
   geranyl diphosphate + isopentenyl diphosphate → farnesyl diphosphate + diphosphate  (cytoplasm)
   Genes: ERG20 [YJL167W]

8. isopentenyl-diphosphate D-isomerase (r_0667), EC 5.3.3.2
   isopentenyl diphosphate ⇌ prenyl diphosphate(3-)  (cytoplasm)
   Genes: IDI1 [YPL117C]

9. hydroxymethylglutaryl CoA synthase (r_0560), EC 2.3.3.10
   acetoacetyl-CoA + acetyl-CoA + H2O → 3-hydroxy-3-methylglutaryl-CoA + coenzyme A + H+  (mitochondrion)
   Genes: ERG13 [YML126C]

10. S-Adenosyl-L-methionine:protein-C-terminal-S-farnesyl-L-cysteine O-methyltransferase (r_4233), EC 2.1.1.100
   S-adenosyl-L-methionine + Protein C-terminal S-farnesyl-L-cysteine ⇌ S-adenosyl-L-homocysteine + Protein C-terminal S-farnesyl-L-cysteine methyl ester  (cytoplasm)
   Genes: STE14 [YDR410C]
   Note: added after new annotation (PR #142)

Genes: ERG20, HMG2, HMG1, ERG13, IDI1, ERG12, MVD1, ERG8, STE14